Glycine, serine and threonine metabolism in an organism or community that the file does not name
Subsystem of Aphanizomenon_flos-aquae_NIES-81_net_KBase_model (jackmeersman/ComputationalBiologyResearch), a genome-scale metabolic model of an organism or community that the file does not name. It holds 16 reactions and 27 genes.
The model file names no subsystems; reactions are grouped by the subsystem or pathway that their identifiers have in BiGG, VMH, KEGG or MetaCyc, so a group may be only a fragment of its pathway.

1. ATP:L-aspartate 4-phosphotransferase, EC 2.7.2.4
   ATP + L-Aspartate ⇌ ADP + 4-Phospho-L-aspartate  (cytosol_0)
   Genes: ((kb|g.215706.CDS.2465)) or ((kb|g.215706.CDS.5570 or kb|g.215706.CDS.1244))

2. L-Aspartate-4-semialdehyde:NADP+ oxidoreductase (phosphorylating), EC 1.2.1.11
   NADPH + H+ + 4-Phospho-L-aspartate → NADP + Phosphate + L-Aspartate4-semialdehyde  (cytosol_0)
   Genes: ((kb|g.215706.CDS.5626)) or ((kb|g.215706.CDS.5626))

3. L-Homoserine:NAD+ oxidoreductase, EC 1.1.1.3
   NAD + L-Homoserine ⇌ NADH + H+ + L-Aspartate4-semialdehyde  (cytosol_0)
   Genes: ((kb|g.215706.CDS.3519 or kb|g.215706.CDS.3823 or kb|g.215706.CDS.3270)) or ((kb|g.215706.CDS.3519 or kb|g.215706.CDS.3823 or kb|g.215706.CDS.3270))

4. L-Homoserine:NADP+ oxidoreductase, EC 1.1.1.3
   NADP + L-Homoserine ⇌ NADPH + H+ + L-Aspartate4-semialdehyde  (cytosol_0)
   Genes: ((kb|g.215706.CDS.3270 or kb|g.215706.CDS.3519 or kb|g.215706.CDS.3823)) or ((kb|g.215706.CDS.3519 or kb|g.215706.CDS.3823 or kb|g.215706.CDS.3270))

5. glycine oxygen oxidoreductase deaminating, EC 1.4.3.19, 1.4.3.2, 1.4.3.3
   H2O + O2 + Glycine → NH3 + H2O2 + Glyoxalate  (cytosol_0)
   Genes: kb|g.215706.CDS.3688

6. ATP:L-homoserine O-phosphotransferase, EC 2.7.1.39
   ATP + L-Homoserine ⇌ ADP + H+ + O-Phospho-L-homoserine  (cytosol_0)
   Genes: kb|g.215706.CDS.2154

7. O phospho L homoserine phosphate lyase adding waterL threonine forming, EC 4.2.3.1, 4.2.99.2
   H2O + O-Phospho-L-homoserine → Phosphate + L-Threonine  (cytosol_0)
   Genes: kb|g.215706.CDS.5482 or kb|g.215706.CDS.4498

8. L threonine ammonia lyase 2 oxobutanoate forming, EC 4.3.1.19
   L-Threonine → NH3 + 2-Oxobutyrate  (cytosol_0)
   Genes: kb|g.215706.CDS.280

9. L-Arginine:glycine amidinotransferase, EC 2.1.4.1
   Glycine + L-Arginine ⇌ Ornithine + Glycocyamine  (cytosol_0)
   Genes: kb|g.215706.CDS.5200 or kb|g.215706.CDS.5036

10. 3-Phospho-D-glycerate:NAD+ 2-oxidoreductase, EC 1.1.1.95
   NAD + 3-Phosphoglycerate ⇌ NADH + H+ + 3-Phosphonooxypyruvate  (cytosol_0)
   Genes: kb|g.215706.CDS.3999 or kb|g.215706.CDS.47

11. dihydrolipoylprotein:NAD+ oxidoreductase, EC 1.8.1.4
   NAD + Dihydrolipolprotein ⇌ NADH + H+ + Lipoylprotein  (cytosol_0)
   Genes: ((kb|g.215706.CDS.93)) or ((kb|g.215706.CDS.1988) and (kb|g.215706.CDS.1769)) or ((kb|g.215706.CDS.1988))

12. glycine lipoylprotein oxidoreductase decarboxylating and acceptor aminomethylating, EC 1.4.4.2
   Glycine + H+ + Lipoylprotein → CO2 + S-Aminomethyldihydrolipoylprotein  (cytosol_0)
   Genes: kb|g.215706.CDS.1769

13. S aminomethyldihydrolipoylprotein 6S tetrahydrofolate aminomethyltransferase ammonia forming, EC 2.1.2.10
   Tetrahydrofolate + S-Aminomethyldihydrolipoylprotein → NH3 + 5-10-Methylenetetrahydrofolate + Dihydrolipolprotein  (cytosol_0)
   Genes: ((kb|g.215706.CDS.1988) and (kb|g.215706.CDS.2256)) or ((kb|g.215706.CDS.3058))

14. 5,10-Methylenetetrahydrofolate:glycine hydroxymethyltransferase, EC 2.1.2.1
   H2O + Glycine + 5-10-Methylenetetrahydrofolate ⇌ L-Serine + Tetrahydrofolate  (cytosol_0)
   Genes: kb|g.215706.CDS.4989

15. L-Serine:pyruvate aminotransferase, EC 2.6.1.51
   Pyruvate + L-Serine ⇌ L-Alanine + Hydroxypyruvate  (cytosol_0)
   Genes: (kb|g.215706.CDS.498) and (kb|g.215706.CDS.498)

16. L serine hydro lyase adding 1 C indol 3 ylglycerol 3 phosphate L tryptophan and glyceraldehyde 3 phosphate forming, EC 4.2.1.20
   L-Serine + Indoleglycerol phosphate → H2O + L-Tryptophan + Glyceraldehyde3-phosphate  (cytosol_0)
   Genes: ((kb|g.215706.CDS.3627) and (kb|g.215706.CDS.3892)) or ((kb|g.215706.CDS.3842 or kb|g.215706.CDS.3200))

Genes: kb|g.215706.CDS.93, kb|g.215706.CDS.1988, kb|g.215706.CDS.1769, kb|g.215706.CDS.2465, kb|g.215706.CDS.5570, kb|g.215706.CDS.1244, kb|g.215706.CDS.4989, kb|g.215706.CDS.3688, kb|g.215706.CDS.3519, kb|g.215706.CDS.3823, kb|g.215706.CDS.3270, kb|g.215706.CDS.5626, kb|g.215706.CDS.280, kb|g.215706.CDS.498, kb|g.215706.CDS.2154, kb|g.215706.CDS.5200, kb|g.215706.CDS.5036, kb|g.215706.CDS.5482, kb|g.215706.CDS.4498, kb|g.215706.CDS.3999, kb|g.215706.CDS.47, kb|g.215706.CDS.2256, kb|g.215706.CDS.3058, kb|g.215706.CDS.3627, kb|g.215706.CDS.3892, kb|g.215706.CDS.3842, kb|g.215706.CDS.3200